AGORA 1.03 Blautia wexlerae DSM 19850: Ubiquinone and other terpenoid-quinone biosynthesis
Organism: Blautia wexlerae DSM 19850
14 reactions and 1 gene.

1. Chorismate pyruvate lyase (CHRPL), EC 4.1.3.40
   chorismate => 4-hydroxybenzoate + pyruvate  (cytosol)
   Genes: unknown gene

2. Hydroxybenzoate octaprenyltransferase (HBZOPT), EC 2.5.1.39
   4-hydroxybenzoate + all-trans-Octaprenyl diphosphate => 3-Octaprenyl-4-hydroxybenzoate + Diphosphate  (cytosol)
   Genes: unknown gene

3. Octaprenyl-hydroxybenzoate decarboxylase (OPHBDC), EC 4.1.1.98
   3-Octaprenyl-4-hydroxybenzoate + H+ => 2-Octaprenylphenol + CO2  (cytosol)
   Genes: unknown gene

4. 2-Octaprenylphenol hydroxylase (anaerobic) (OPHHX3)
   2-Octaprenylphenol + 2 ATP + 3 H2O + NAD+ => 2-Octaprenyl-6-hydroxyphenol + 2 ADP + 3 H+ + NADH + 2 phosphate  (cytosol)

5. 2-octaprenyl-6-hydroxyphenol methylase (OHPHM), EC 2.1.1.222
   2-Octaprenyl-6-hydroxyphenol + S-Adenosyl-L-methionine => 2-Octaprenyl-6-methoxyphenol + S-Adenosyl-L-homocysteine + H+  (cytosol)
   Genes: unknown gene

6. 2-octaprenyl-6-methoxyphenol hydroxylase (anaerobic) (OMPHHX3)
   2-Octaprenyl-6-methoxyphenol + 2 ATP + 3 H2O + NAD+ => 2-Octaprenyl-6-methoxy-1,4-benzoquinol + 2 ADP + 3 H+ + NADH + 2 phosphate  (cytosol)

7. 2-Octaprenyl-6-methoxy-benzoquinol methylase (OMBZLM), EC 2.1.1.201
   2-Octaprenyl-6-methoxy-1,4-benzoquinol + S-Adenosyl-L-methionine => 2-Octaprenyl-3-methyl-6-methoxy- 1,4-benzoquinol + S-Adenosyl-L-homocysteine + H+  (cytosol)

8. 2-Octaprenyl-3-methyl-6-methoxy-1,4-benzoquinol hydroxylase (anaerobic) (OMMBLHX3)
   2-Octaprenyl-3-methyl-6-methoxy- 1,4-benzoquinol + 2 ATP + 3 H2O + NAD+ => 2-Octaprenyl-3-methyl-5-hydroxy-6-methoxy-1,4-benzoquinol + 2 ADP + 3 H+ + NADH + 2 phosphate  (cytosol)

9. 3-Dimethylubiquinonol 3-methyltransferase (DMQMT), EC 2.1.1.64
   2-Octaprenyl-3-methyl-5-hydroxy-6-methoxy-1,4-benzoquinol + S-Adenosyl-L-methionine => S-Adenosyl-L-homocysteine + H+ + Ubiquinol-8  (cytosol)

10. S-adenosylmethione:2-demthylmenaquinone methyltransferase (menaquinone 7), reversed (AMMQT7rev)
   S-Adenosyl-L-homocysteine + H+ + Menaquinone 7 => 2-Demethylmenaquinone 7 + S-Adenosyl-L-methionine  (cytosol)
   Genes: unknown gene

11. 1,4-dihydroxy-2-naphthoate polyprenyltransferase (DHNAOT7)
   2-Demethylmenaquinone 7 + CO2 + NADH + Diphosphate => 1,4-Dihydroxy-2-naphthoate + all-trans-Heptaprenyl diphosphate + NAD+  (cytosol)
   Genes: unknown gene

12. 1,4-dihydroxy-2-naphthoate octaprenyltransferase (DHNAOT4), EC 2.5.1.74
   1,4-Dihydroxy-2-naphthoate + H+ + all-trans-Octaprenyl diphosphate => 2-Demethylmenaquinol 8 + CO2 + Diphosphate  (cytosol)
   Genes: unknown gene

13. S-adenosylmethione:2-demthylmenaquinone methyltransferase (menaquinone 8) (AMMQT8r)
   2-Demethylmenaquinone 8 + S-Adenosyl-L-methionine <=> S-Adenosyl-L-homocysteine + H+ + Menaquinone 8  (cytosol)
   Genes: g.207068.CDS.2243

14. 2-heptaprenyl-1,4-naphthoquinone methyltransferase (EC 2.1.1.163) (PHYQS)
   S-Adenosyl-L-methionine + Demethylphylloquinone <=> S-Adenosyl-L-homocysteine + H+ + phylloquinone  (cytosol)
   Genes: g.207068.CDS.2243 or g.207068.CDS.2243